Reactions with no subsystem in an organism or community that the file does not name (part 16 of 112)
Subsystem of modelKMX_HSA (edkerk/pcSecYeastSpecies), a genome-scale metabolic model of an organism or community that the file does not name. It holds 17131 reactions and 738 genes.

- 3 H2O + 7,8-dihydroneopterin 3-triphosphate → 2 H+ + 3 phosphate + 7,8-dihydroneopterin in the cytoplasm. 2-Amino-4-hydroxy-6-(erythro-1,2,3-trihydroxypropyl) dihydropteridine triphosphate phosphohydrolase (alkaline optimum), encoded by KLMA_70377.
- 7,8-dihydroneopterin → 2-amino-6-(hydroxymethyl)-7,8-dihydropteridin-4-ol + glycolaldehyde in the cytoplasm. 2-amino-4-hydroxy-6-(D-erythro-1,2,3-trihydroxypropyl)-7,8-dihydropteridine glycolaldehyde-lyase, encoded by KLMA_10126.
- ATP + 2-amino-6-(hydroxymethyl)-7,8-dihydropteridin-4-ol → H+ + AMP + (2-amino-4-hydroxy-7,8-dihydropteridin-6-yl)methyl trihydrogen diphosphate in the cytoplasm. ATP:2-amino-4-hydroxy-6-hydroxymethyl-7,8-dihydropteridine 6'-pyrophosphotransferase, encoded by KLMA_10126.
- H+ + 5-formyltetrahydrofolic acid → H2O + 5,10-methenyl-THF in the cytoplasm. S-Aminomethyldihydrolipoylprotein:(6S)-tetrahydrofolate aminomethyltransferase (ammonia-forming), encoded by KLMA_50231.
- ATP + 5-formyltetrahydrofolic acid → ADP + phosphate + 5,10-methenyl-THF in the cytoplasm. 5-Formyltetrahydrofolate cyclo-ligase (ADP-forming), encoded by KLMA_10513.
- apocytochrome c + ferroheme b → cytochrome c in the cytoplasm. Cytochrome c apocytochrome-c-lyase, encoded by KLMA_80238.
- apocytochrome c + ferroheme b → cytochrome c in the cytoplasm. Cytochrome c apocytochrome-c-lyase, encoded by KLMA_60164.
- 2 H+ + oxygen + coproporphyrinogen III → 2 CO2 + 2 H2O + protoporphyrinogen in the cytoplasm. Coproporphyrinogen:oxygen oxidoreductase(decarboxylating), encoded by KLMA_40115.
- oxygen + 2-hexaprenyl-6-methoxyphenol → H2O + 2-hexaprenyl-6-methoxy-1,4-benzoquinone in the mitochondrion. 2-hexaprenyl-6-methoxyphenol[m]+oxygen[m]=> 2-hexaprenyl-6-methoxy-1,4-benzoquinone[m]+H2O[m], encoded by KLMA_10125.
- H+ + NADPH + oxygen + 2-hexaprenyl-6-methoxy-3-methyl-1,4-benzoquinone → H2O + NADP(+) + 2-hexaprenyl-5-hydroxy-6-methoxy-3-methyl-1,4-benzoquinone in the mitochondrion. 2-hexaprenyl-6-methoxy-3-methyl-1,4-benzoquinone[m]+H+[m]+NADPH[m]+oxygen[m]=> 2-hexaprenyl-5-hydroxy-6-methoxy-3-methyl-1,4-benzoquinone[m]+H2O[m]+NADP(+)[m], encoded by KLMA_20608.
- 4-hydroxybenzoate + hexaprenyl diphosphate → 2 H+ + diphosphate + 3-hexaprenyl-4-hydroxybenzoic acid in the mitochondrion. 4-hydroxybenzoate[m]+hexaprenyl diphosphate[m]=>3-hexaprenyl-4-hydroxybenzoic acid[m]+diphosphate[m], encoded by KLMA_20244.
- 4-hydroxybenzoate + nonaprenyl diphosphate → 2 H+ + diphosphate + nonaprenyl 4-hydroxybenzoate in the mitochondrion. solanesyl-diphosphate:4-hydroxybenzoate nonaprenyltransferase, encoded by KLMA_20244.
- 4-hydroxybenzoate + all-trans-polyprenyl diphosphate → 2 H+ + diphosphate + 4-hydroxy-3-polyprenylbenzoate in the mitochondrion. 4-hydroxybenzoate[m]+all-trans-polyprenyl diphosphate[m] => 4-hydroxy-3-polyprenylbenzoate[m]+diphosphate[m], encoded by KLMA_20244.
- H2O + 4-nitrophenyl phosphate → phosphate + 4-nitrophenol in the cytoplasm. 4-Nitrophenyl phosphate phosphohydrolase, encoded by KLMA_50608.
- H2O + 4-nitrophenyl phosphate → phosphate + 4-nitrophenol in the cytoplasm. 4-Nitrophenyl phosphate phosphohydrolase, encoded by KLMA_70377.
- H2O + 4-nitrophenyl phosphate → phosphate + 4-nitrophenol in the mitochondrion. 4-Nitrophenyl phosphate phosphohydrolase, encoded by KLMA_50608.
- H2O + 4-nitrophenyl phosphate → phosphate + 4-nitrophenol in the mitochondrion. 4-Nitrophenyl phosphate phosphohydrolase, encoded by KLMA_70377.
- H+ + NADPH + oxygen + tamoxifen → H2O + NADP(+) + tamoxifen N-oxide in the cytoplasm. tamoxifen,NADPH:oxygen oxidoreductase (N-oxide-forming), encoded by KLMA_10464.
- H+ + NADPH + oxygen + tamoxifen → H2O + NADP(+) + tamoxifen N-oxide in the cytoplasm. tamoxifen,NADPH:oxygen oxidoreductase (N-oxide-forming), encoded by KLMA_20781.
- H+ + NADPH + oxygen + tamoxifen → H2O + NADP(+) + tamoxifen N-oxide in the cytoplasm. tamoxifen,NADPH:oxygen oxidoreductase (N-oxide-forming), encoded by KLMA_30019.
- H+ + NADPH + oxygen + tamoxifen → H2O + NADP(+) + tamoxifen N-oxide in the cytoplasm. tamoxifen,NADPH:oxygen oxidoreductase (N-oxide-forming), encoded by KLMA_40153.
- H2O + 5,6-dihydro-5-fluorouracil → alpha-fluoro-beta-ureidopropionic acid in the cytoplasm. 5,6-dihydro-5-fluorouracil amidohydrolase, encoded by KLMA_60002.
- ATP + L-cysteine + tRNA(Cys), mitochondrial → diphosphate + AMP + Cys-tRNA(Cys) in the mitochondrion. L-Cysteine:tRNA(Cys) ligase (AMP-forming), encoded by KLMA_10137.
- ATP + L-histidine + tRNA(His), mitochondrial → diphosphate + AMP + His-tRNA(His) in the mitochondrion. L-Histidine:tRNA(His) ligase (AMP-forming), encoded by KLMA_70127.
- beta-D-fructose → D-fructose in the cytoplasm. Fructose conversions (beta-D-Fructose=>D-Fructose), no gene assigned.
- H2O + 2-acylglycerol → fatty acid + glycerol in the cytoplasm. 2-acylglycerol acylhydrolase, encoded by KLMA_50217.
- H2O + dehydroalanine → pyruvate + ammonium in the mitochondrion. 2-Aminoacrylate aminohydrolase, encoded by KLMA_10018.
- H2O + dehydroalanine → pyruvate + ammonium in the mitochondrion. 2-Aminoacrylate aminohydrolase, encoded by KLMA_20637.
- ATP + CoA + 3alpha,7alpha-dihydroxy-5beta-cholestanate → AMP + diphosphate + 3alpha,7alpha-dihydroxy-5beta-cholestanoyl-CoA in the cytoplasm. 3alpha,7alpha-Dihydroxy-5beta-cholestanate:CoA ligase (AMP-forming), encoded by KLMA_50235.
- H2O + FMN → phosphate + riboflavin in the extracellular. acid phosphatase (secreted), encoded by KLMA_10834.
- H2O + FMN → phosphate + riboflavin in the extracellular. acid phosphatase (secreted), encoded by KLMA_20829.
- H+ + NADH + 3-methylbutanal → NAD + isoamylol in the mitochondrion. aldehyde dehydrogenase (isoamyl alcohol, NAD), encoded by KLMA_40102.
- H+ + NADH + 3-methylbutanal → NAD + isoamylol in the mitochondrion. aldehyde dehydrogenase (isoamyl alcohol, NAD), encoded by KLMA_40220.
- H+ + NADH + 3-methylbutanal → NAD + isoamylol in the mitochondrion. aldehyde dehydrogenase (isoamyl alcohol, NAD), encoded by KLMA_80306.
- H+ + NADH + 3-methylbutanal → NAD + isoamylol in the mitochondrion. aldehyde dehydrogenase (isoamyl alcohol, NAD), encoded by KLMA_20158.
- H+ + NADH + 3-methylbutanal → NAD + isoamylol in the mitochondrion. aldehyde dehydrogenase (isoamyl alcohol, NAD), encoded by KLMA_20005.
- H+ + NADH + 3-methylbutanal → NAD + isoamylol in the mitochondrion. aldehyde dehydrogenase (isoamyl alcohol, NAD), encoded by KLMA_50315.
- H+ + NADH + 3-methylbutanal → NAD + isoamylol in the mitochondrion. aldehyde dehydrogenase (isoamyl alcohol, NAD), encoded by KLMA_40624.
- H+ + NADH + isobutyraldehyde → NAD + isobutanol in the cytoplasm. aldehyde dehydrogenase (isobutyl alcohol, NAD), encoded by KLMA_40102.
- H+ + NADH + isobutyraldehyde → NAD + isobutanol in the cytoplasm. aldehyde dehydrogenase (isobutyl alcohol, NAD), encoded by KLMA_40220.
- H+ + NADH + isobutyraldehyde → NAD + isobutanol in the cytoplasm. aldehyde dehydrogenase (isobutyl alcohol, NAD), encoded by KLMA_80306.
- H+ + NADH + isobutyraldehyde → NAD + isobutanol in the cytoplasm. aldehyde dehydrogenase (isobutyl alcohol, NAD), encoded by KLMA_20158.
- H+ + NADH + isobutyraldehyde → NAD + isobutanol in the cytoplasm. aldehyde dehydrogenase (isobutyl alcohol, NAD), encoded by KLMA_20005.
- H+ + NADH + isobutyraldehyde → NAD + isobutanol in the cytoplasm. aldehyde dehydrogenase (isobutyl alcohol, NAD), encoded by KLMA_50315.
- H+ + NADH + isobutyraldehyde → NAD + isobutanol in the cytoplasm. aldehyde dehydrogenase (isobutyl alcohol, NAD), encoded by KLMA_40624.
- H+ + NADH + isobutyraldehyde → NAD + isobutanol in the mitochondrion. aldehyde dehydrogenase (isobutyl alcohol, NAD), encoded by KLMA_40102.
- H+ + NADH + isobutyraldehyde → NAD + isobutanol in the mitochondrion. aldehyde dehydrogenase (isobutyl alcohol, NAD), encoded by KLMA_40220.
- H+ + NADH + isobutyraldehyde → NAD + isobutanol in the mitochondrion. aldehyde dehydrogenase (isobutyl alcohol, NAD), encoded by KLMA_80306.
- H+ + NADH + isobutyraldehyde → NAD + isobutanol in the mitochondrion. aldehyde dehydrogenase (isobutyl alcohol, NAD), encoded by KLMA_20158.
- H+ + NADH + isobutyraldehyde → NAD + isobutanol in the mitochondrion. aldehyde dehydrogenase (isobutyl alcohol, NAD), encoded by KLMA_20005.
- H+ + NADH + isobutyraldehyde → NAD + isobutanol in the mitochondrion. aldehyde dehydrogenase (isobutyl alcohol, NAD), encoded by KLMA_50315.
- H+ + NADH + isobutyraldehyde → NAD + isobutanol in the mitochondrion. aldehyde dehydrogenase (isobutyl alcohol, NAD), encoded by KLMA_40624.
- H+ + NADPH + isobutyraldehyde → NADP(+) + isobutanol in the cytoplasm. aldehyde dehydrogenase (isobutyl alcohol, NADP), encoded by KLMA_80339.
- ATP + 2 H2O → 2 H+ + AMP + 2 phosphate in the cytoplasm. ATP diphosphohydrolase (phosphate-forming), encoded by KLMA_50381.
- ATP + 5-diphospho-1D-myo-inositol pentakisphosphate → ADP + 1D-myo-Inositol bisdiphosphate tetrakisphosphate in the cytoplasm. ATP:1D-myo-inositol-5-diphosphate-pentakisphosphate phosphotransferase, encoded by KLMA_40523.
- NADH + ATP → H+ + NADPH + ADP in the mitochondrion. ATP:NADH 2'-phosphotransferase, encoded by KLMA_60357.
- CO2 + H2O → H+ + bicarbonate in the cytoplasm. bicarbonate[c]+H+[c]<=>carbon dioxide[c]+H2O[c], encoded by KLMA_80142.
- H+ + NADPH + 4-(N-nitrosomethylamino)-1-(3-pyridyl)-1-butanone → NADP(+) + 4-(methylnitrosamino)-1-(3-pyridyl)-1-butanol in the cytoplasm. carbonyl reductase, encoded by KLMA_10783.
- H+ + NADPH + 4-(N-nitrosomethylamino)-1-(3-pyridyl)-1-butanone → NADP(+) + 4-(methylnitrosamino)-1-(3-pyridyl)-1-butanol in the mitochondrion. carbonyl reductase, encoded by KLMA_10783.
- H2O + D-galactosyl-N-acetyl-D-galactosaminyl-(N-acetylneuraminyl)-D-galactosyl-D-glucosylceramide → D-galactose + N-acetyl-D-galactosaminyl-(N-acetylneuraminyl)-D-galactosyl-D-glucosylceramide in the cytoplasm. D-Galactosyl-N-acetyl-D-galactosaminyl-(N-acetylneuraminyl)-D- galactosyl-D-glucosylceramide galactohydrolase, encoded by KLMA_30009.
- diphosphate + H2O → H+ + 2 phosphate in the cytoplasm. diphosphate phosphohydrolase;, encoded by KLMA_60131.
- diphosphate + H2O → H+ + 2 phosphate in the cytoplasm. diphosphate phosphohydrolase;, encoded by KLMA_20062.
- H2O + pectin → D-galacturonate in the extracellular. endopolygalacturonase, encoded by KLMA_10516.
- H2O + steryl ester → fatty acid + sterol in the cytoplasm. H2O[c]+steryl ester[c] => fatty acid[c]+sterol[c], encoded by KLMA_30221.
- NAD + L-glucitol → H+ + NADH + L-sorbose in the cytoplasm. L-sorbitol dehydrogenase (L-sorbose-producing), encoded by KLMA_70044.
- H2O + lactose → D-galactose + D-glucose in the cytoplasm. Lactose galactohydrolase, encoded by KLMA_30009.
- NADH + quinone → H+ + NAD + hydroquinone in the mitochondrion. NADH:quinone oxidoreductase, encoded by KLMA_10429.
- NADH + quinone → H+ + NAD + hydroquinone in the mitochondrion. NADH:quinone oxidoreductase, encoded by KLMA_10695.
- NADH + quinone → H+ + NAD + hydroquinone in the mitochondrion. NADH:quinone oxidoreductase, encoded by KLMA_10279.
- H+ + NADH + ubiquinone-6 → NAD + ubiquinol-6 in the mitochondrion. NADH:ubiquinone oxidoreductase, encoded by KLMA_10695.
- H+ + NADH + ubiquinone-6 → NAD + ubiquinol-6 in the mitochondrion. NADH:ubiquinone oxidoreductase, encoded by KLMA_10279.
- NADPH + quinone → H+ + NADP(+) + hydroquinone in the mitochondrion. NADPH:quinone oxidoreductase, encoded by KLMA_10429.
- NADPH + quinone → H+ + NADP(+) + hydroquinone in the mitochondrion. NADPH:quinone oxidoreductase, encoded by KLMA_10695.
- NADPH + quinone → H+ + NADP(+) + hydroquinone in the mitochondrion. NADPH:quinone oxidoreductase, encoded by KLMA_10279.
- H+ + NADH + 2 oxygen + 2 nitric oxide → NAD + 2 nitrate in the cytoplasm. nitric oxide, NAD(P)H2:oxygen oxidoreductase, encoded by KLMA_30024.
- H+ + NADPH + 2 oxygen + 2 nitric oxide → NADP(+) + 2 nitrate in the cytoplasm. nitric oxide, NADPH2:oxygen oxidoreductase, encoded by KLMA_30024.
- H2O + butanoyl-CoA → H+ + CoA + butyrate in the cytoplasm. peroxisomal acyl-CoA thioesterase (4:0), encoded by KLMA_60086.
- glycerol 3-phosphate + quinone → 2 H+ + hydroquinone + dihydroxyacetone phosphate in the mitochondrion. sn-glycerol 3-phosphate:quinone oxidoreductase, encoded by KLMA_30722.
- ubiquinone-6 + glycerol 3-phosphate → ubiquinol-6 + dihydroxyacetone phosphate in the mitochondrion. sn-glycerol 3-phosphate:ubiquinone oxidoreductase, encoded by KLMA_30722.
- 2 H2O + TDP → 3 H+ + 2 phosphate + thiamine in the extracellular. thiamin diphosphatase, encoded by KLMA_20829.
- H2O + TMP → 2 H+ + phosphate + thiamine in the extracellular. thiamin phosphatase, encoded by KLMA_20829.
- ATP + H2O → H+ + ADP + phosphate in the cytoplasm. ATP maintenance, no gene assigned.
- H2O + Arr GT p → H+ + Arr1p in the cytoplasm. 2,3''-cyclic-nucleotide 3''-phosphodiesterase, no gene assigned.
- H2O + Arr1p → diphosphate + ADP-ribose in the cytoplasm. 2,3''-cyclic-nucleotide 3''-phosphodiesterase, no gene assigned.
- ATP + H2O + Ubiquitin → H+ + AMP + diphosphate + Ubiquitin for Transfer in the cytoplasm. Ubiquitin of protein, no gene assigned.
- 2 glutathione + PDI-ox → glutathione disulfide + PDI in the endoplasmic reticulum. PDI reoxidation GSSG, no gene assigned.
- 1,2-diacyl-sn-glycerol + H2O → 1-monoglyceride + H+ + cerotic acid in the lipid particle. DAG lipase (1-16:0, 2-26:0), lipid particle, no gene assigned.
- cerotic acid + phytosphingosine → ceramide-2(C26) in the endoplasmic reticulum. phytoceramidase, no gene assigned.
- KLMA 40391 folding → r 0037 2 fwd complex in the cytoplasm. r_0037_2_fwd_complex_formation, no gene assigned.
- KLMA 40391 folding → r 0037 2 rvs complex in the cytoplasm. r_0037_2_rvs_complex_formation, no gene assigned.
- KLMA 40391 folding → r 0038 2 fwd complex in the cytoplasm. r_0038_2_fwd_complex_formation, no gene assigned.
- KLMA 40391 folding → r 0038 2 rvs complex in the cytoplasm. r_0038_2_rvs_complex_formation, no gene assigned.
- KLMA 30019 folding → r 0166 3 fwd complex in the cytoplasm. r_0166_3_fwd_complex_formation, no gene assigned.
- KLMA 30019 folding → r 0166 3 rvs complex in the cytoplasm. r_0166_3_rvs_complex_formation, no gene assigned.
- KLMA 50235 folding → r 0330 complex in the cytoplasm. r_0330_complex_formation, no gene assigned.
- KLMA 60077 folding → r 0489 complex in the cytoplasm. r_0489_complex_formation, no gene assigned.
- KLMA 60077 folding → r 0490 complex in the cytoplasm. r_0490_complex_formation, no gene assigned.
- KLMA 60002 folding → r 0516 complex in the cytoplasm. r_0516_complex_formation, no gene assigned.
- KLMA 60002 folding → r 0517 complex in the cytoplasm. r_0517_complex_formation, no gene assigned.
- KLMA 70086 folding → r 0531 complex in the cytoplasm. r_0531_complex_formation, no gene assigned.
- KLMA 70086 folding → r 0532 complex in the cytoplasm. r_0532_complex_formation, no gene assigned.
- KLMA 60037 folding → r 0533 2 complex in the cytoplasm. r_0533_2_complex_formation, no gene assigned.
- KLMA 60037 folding → r 0534 2 complex in the cytoplasm. r_0534_2_complex_formation, no gene assigned.
- KLMA 60037 folding → r 0546 3 complex in the cytoplasm. r_0546_3_complex_formation, no gene assigned.
- KLMA 60037 folding → r 0558 3 fwd complex in the cytoplasm. r_0558_3_fwd_complex_formation, no gene assigned.
- KLMA 60037 folding → r 0558 3 rvs complex in the cytoplasm. r_0558_3_rvs_complex_formation, no gene assigned.
- KLMA 60077 folding → r 0561 complex in the cytoplasm. r_0561_complex_formation, no gene assigned.
- KLMA 60077 folding → r 0562 fwd complex in the cytoplasm. r_0562_fwd_complex_formation, no gene assigned.
- KLMA 60077 folding → r 0562 rvs complex in the cytoplasm. r_0562_rvs_complex_formation, no gene assigned.
- KLMA 60037 folding → r 0589 5 complex in the cytoplasm. r_0589_5_complex_formation, no gene assigned.
- KLMA 40491 folding → r 0628 fwd complex in the cytoplasm. r_0628_fwd_complex_formation, no gene assigned.
- KLMA 40491 folding → r 0628 rvs complex in the cytoplasm. r_0628_rvs_complex_formation, no gene assigned.
- KLMA 40491 folding → r 0629 fwd complex in the cytoplasm. r_0629_fwd_complex_formation, no gene assigned.
- KLMA 40491 folding → r 0629 rvs complex in the cytoplasm. r_0629_rvs_complex_formation, no gene assigned.
- KLMA 40491 folding → r 0630 fwd complex in the cytoplasm. r_0630_fwd_complex_formation, no gene assigned.
- KLMA 40491 folding → r 0630 rvs complex in the cytoplasm. r_0630_rvs_complex_formation, no gene assigned.
- KLMA 40491 folding → r 0631 fwd complex in the cytoplasm. r_0631_fwd_complex_formation, no gene assigned.
- KLMA 40491 folding → r 0631 rvs complex in the cytoplasm. r_0631_rvs_complex_formation, no gene assigned.
- KLMA 50412 folding → r 0670 fwd complex in the cytoplasm. r_0670_fwd_complex_formation, no gene assigned.
- KLMA 50412 folding → r 0670 rvs complex in the cytoplasm. r_0670_rvs_complex_formation, no gene assigned.
- KLMA 50412 folding → r 0671 fwd complex in the cytoplasm. r_0671_fwd_complex_formation, no gene assigned.
- KLMA 50412 folding → r 0671 rvs complex in the cytoplasm. r_0671_rvs_complex_formation, no gene assigned.
- KLMA 40528 folding → r 0741 complex in the cytoplasm. r_0741_complex_formation, no gene assigned.
- KLMA 60327 folding → r 0743 complex in the cytoplasm. r_0743_complex_formation, no gene assigned.
- KLMA 60327 folding → r 0765 complex in the cytoplasm. r_0765_complex_formation, no gene assigned.
- KLMA 10787 folding → r 0860 fwd complex in the cytoplasm. r_0860_fwd_complex_formation, no gene assigned.
- KLMA 10787 folding → r 0860 rvs complex in the cytoplasm. r_0860_rvs_complex_formation, no gene assigned.
- KLMA 20811 folding → r 0960 fwd complex in the cytoplasm. r_0960_fwd_complex_formation, no gene assigned.
- KLMA 20811 folding → r 0960 rvs complex in the cytoplasm. r_0960_rvs_complex_formation, no gene assigned.
- KLMA 30545 folding → r 0973 fwd complex in the cytoplasm. r_0973_fwd_complex_formation, no gene assigned.
- KLMA 30545 folding → r 0973 rvs complex in the cytoplasm. r_0973_rvs_complex_formation, no gene assigned.
- KLMA 20779 folding → r 1004 complex in the cytoplasm. r_1004_complex_formation, no gene assigned.
- KLMA 20779 folding → r 1005 complex in the cytoplasm. r_1005_complex_formation, no gene assigned.
- KLMA 20779 folding → r 1006 complex in the cytoplasm. r_1006_complex_formation, no gene assigned.
- KLMA 20779 folding → r 1007 complex in the cytoplasm. r_1007_complex_formation, no gene assigned.
- KLMA 20779 folding → r 1015 fwd complex in the cytoplasm. r_1015_fwd_complex_formation, no gene assigned.
- KLMA 20779 folding → r 1015 rvs complex in the cytoplasm. r_1015_rvs_complex_formation, no gene assigned.
- KLMA 20779 folding → r 1016 fwd complex in the cytoplasm. r_1016_fwd_complex_formation, no gene assigned.
- KLMA 20779 folding → r 1016 rvs complex in the cytoplasm. r_1016_rvs_complex_formation, no gene assigned.
- KLMA 30019 folding → r 1090 3 complex in the cytoplasm. r_1090_3_complex_formation, no gene assigned.
- KLMA 60002 folding → r 1095 complex in the cytoplasm. r_1095_complex_formation, no gene assigned.
- KLMA 60037 folding → r 1124 3 fwd complex in the cytoplasm. r_1124_3_fwd_complex_formation, no gene assigned.
- KLMA 60037 folding → r 1124 3 rvs complex in the cytoplasm. r_1124_3_rvs_complex_formation, no gene assigned.
- KLMA 60037 folding → r 1125 3 fwd complex in the cytoplasm. r_1125_3_fwd_complex_formation, no gene assigned.
- KLMA 60037 folding → r 1125 3 rvs complex in the cytoplasm. r_1125_3_rvs_complex_formation, no gene assigned.
- KLMA 50235 folding → r 1135 complex in the cytoplasm. r_1135_complex_formation, no gene assigned.
- KLMA 10787 folding → r 1179 fwd complex in the cytoplasm. r_1179_fwd_complex_formation, no gene assigned.
- KLMA 10787 folding → r 1179 rvs complex in the cytoplasm. r_1179_rvs_complex_formation, no gene assigned.
- KLMA_10005_GPI_G6_M9_misf → KLMA_10005_GPI_G6_M9_misf_G1 in the endoplasmic reticulum. KLMA 10005 GPI G6 M9 ERAD2B, no gene assigned.
- KLMA_10005_GPI_G6_M9_misf_G4 → KLMA_10005_GPI_G6_M9_misf_G5 in the endoplasmic reticulum. KLMA_10005_GPI_G6_M9_Survaliancecplx formation of misfoled protein_Yos9p_Hrd3p_Hrd1p_Usa1p_Der1p, no gene assigned.
- KLMA 10005 misfolding → KLMA 10005 subunit in the cytoplasm. KLMA_10005_degradation_misfolding_c, no gene assigned.
- 692 ATP + 692 H2O + KLMA 10005 subunit → 692 H+ + 692 ADP + 692 phosphate + 31 L-glycine + 65 L-serine + 20 L-glutamate + 8 L-glutamine + 13 L-aspartate + 44 L-alanine + 18 L-asparagine + 19 L-arginine + 32 L-threonine + 10 L-cysteine + 11 L-tryptophan + 19 L-methionine + 58 L-leucine + 49 L-valine + 41 L-isoleucine + 19 L-lysine + 17 L-proline + 9 L-histidine + 32 L-phenylalanine + 19 L-tyrosine in the cytoplasm. r_KLMA_10005_subunit_degradation, no gene assigned.
- KLMA_10005_GPI_G6_M9_misf → KLMA_10005_GPI_G6_M9_misf2 in the endoplasmic reticulum. KLMA 10005 GPI G6 M9 cycle accumulation, no gene assigned.
- 2 GDP-alpha-D-mannose[Golgi] + KLMA 10005 GPI G6 M8[Golgi] → 2 GDP[Golgi] + KLMA 10005 GPI G6 M8 GNG G1[Golgi] in the Golgi. KLMA 10005 GPI G6 M8 GLNG Golgi N linked glycosylation I sec Och1p complex, no gene assigned.
- 2 GDP-alpha-D-mannose[Golgi] + KLMA 10005 GPI G6 M8 GNG G1[Golgi] → 2 GDP[Golgi] + KLMA 10005 GPI G6 M8 GNG G2[Golgi] in the Golgi. KLMA 10005 GPI G6 M8 GLNG Golgi N linked glycosylation II sec MPOLI complex, no gene assigned.
- 15.6 GDP-alpha-D-mannose[Golgi] + KLMA 10005 GPI G6 M8 GNG G2[Golgi] → 15.6 GDP[Golgi] + KLMA 10005 GPI G6 M8 GNG G3[Golgi] in the Golgi. KLMA 10005 GPI G6 M8 GLNG Golgi N linked glycosylation III sec MPoLII complex, no gene assigned.
- 2 GDP-alpha-D-mannose[Golgi] + KLMA 10005 GPI G6 M8 GNG G3[Golgi] → 2 GDP[Golgi] + KLMA 10005 GPI G6 M8 GNG G4[Golgi] in the Golgi. KLMA 10005 GPI G6 M8 GLNG Golgi N linked glycosylation II sec Mnn1p Mnn2p Mnn5p complex, no gene assigned.
- KLMA 10005 GPI G6 M8 GNG G4[Golgi] → KLMA 10005 GPI G6 M8 GNG G4 mature[Golgi] in the Golgi. KLMA_10005_GPI_G6_M8_GNG_G4 Mature, no gene assigned.
- KLMA_10008_misf → KLMA_10008_misf_G1 in the endoplasmic reticulum. KLMA_10008_ERAD2B, no gene assigned.
- KLMA_10008_misf_G1 → KLMA_10008_misf_G2 in the endoplasmic reticulum. KLMA_10008_ER no real function3, no gene assigned.
- KLMA_10008_misf_G2 → KLMA_10008_misf_G3 in the endoplasmic reticulum. KLMA_10008_ER no real function4, no gene assigned.
- KLMA_10008_misf_G3 → KLMA_10008_misf_G4 in the endoplasmic reticulum. KLMA 10008 GPImisfoldII, no gene assigned.
- KLMA_10008_misf_G4 → KLMA_10008_misf_G5 in the endoplasmic reticulum. KLMA_10008_Survaliancecplx formation of misfoled protein_Yos9p_Hrd3p_Hrd1p_Usa1p_Der1p, no gene assigned.
- KLMA 10008 misf G6 → KLMA 10008 misfolding in the cytoplasm. KLMA 10008 ERAD sec Dsk2p Rad23p Uba1p complex, no gene assigned.
- KLMA 10008 misfolding → KLMA 10008 subunit in the cytoplasm. KLMA_10008_degradation_misfolding_c, no gene assigned.
- 798 ATP + 798 H2O + KLMA 10008 subunit → 798 H+ + 798 ADP + 798 phosphate + 41 L-glycine + 43 L-serine + 23 L-glutamate + 20 L-glutamine + 20 L-aspartate + 49 L-alanine + 21 L-asparagine + 25 L-arginine + 36 L-threonine + 12 L-cysteine + 17 L-tryptophan + 24 L-methionine + 69 L-leucine + 47 L-valine + 48 L-isoleucine + 28 L-lysine + 18 L-proline + 8 L-histidine + 35 L-phenylalanine + 31 L-tyrosine in the cytoplasm. r_KLMA_10008_subunit_degradation, no gene assigned.
- KLMA_10008_misf → KLMA_10008_misf2 in the endoplasmic reticulum. KLMA_10008_cycle_accumulation, no gene assigned.
- KLMA_10008[Golgi] → KLMA 10008 mature[Golgi] in the Golgi. KLMA_10008 Mature, no gene assigned.
- KLMA_10009_M9_misf → KLMA_10009_M9_misf_G1 in the endoplasmic reticulum. KLMA 10009 M9 ERAD2B, no gene assigned.
- KLMA_10009_M9_misf_G3 → KLMA_10009_M9_misf_G4 in the endoplasmic reticulum. KLMA 10009 M9 GPImisfoldII, no gene assigned.
- KLMA_10009_M9_misf_G4 → KLMA_10009_M9_misf_G5 in the endoplasmic reticulum. KLMA_10009_M9_Survaliancecplx formation of misfoled protein_Yos9p_Hrd3p_Hrd1p_Usa1p_Der1p, no gene assigned.
- KLMA 10009 misfolding → KLMA 10009 subunit in the cytoplasm. KLMA_10009_degradation_misfolding_c, no gene assigned.
- 635 ATP + 635 H2O + KLMA 10009 subunit → 635 H+ + 635 ADP + 635 phosphate + 47 L-glycine + 47 L-serine + 8 L-glutamate + 15 L-glutamine + 8 L-aspartate + 49 L-alanine + 11 L-asparagine + 13 L-arginine + 24 L-threonine + 8 L-cysteine + 15 L-tryptophan + 17 L-methionine + 52 L-leucine + 40 L-valine + 37 L-isoleucine + 14 L-lysine + 22 L-proline + 9 L-histidine + 37 L-phenylalanine + 17 L-tyrosine in the cytoplasm. r_KLMA_10009_subunit_degradation, no gene assigned.
- KLMA_10009_M9_misf → KLMA_10009_M9_misf2 in the endoplasmic reticulum. KLMA 10009 M9 cycle accumulation, no gene assigned.
- GDP-alpha-D-mannose[Golgi] + KLMA 10009 M8[Golgi] → GDP[Golgi] + KLMA 10009 M8 GNG G1[Golgi] in the Golgi. KLMA 10009 M8 GLNG Golgi N linked glycosylation I sec Och1p complex, no gene assigned.
- GDP-alpha-D-mannose[Golgi] + KLMA 10009 M8 GNG G1[Golgi] → GDP[Golgi] + KLMA 10009 M8 GNG G2[Golgi] in the Golgi. KLMA 10009 M8 GLNG Golgi N linked glycosylation II sec MPOLI complex, no gene assigned.
- 7.8 GDP-alpha-D-mannose[Golgi] + KLMA 10009 M8 GNG G2[Golgi] → 7.8 GDP[Golgi] + KLMA 10009 M8 GNG G3[Golgi] in the Golgi. KLMA 10009 M8 GLNG Golgi N linked glycosylation III sec MPoLII complex, no gene assigned.
- GDP-alpha-D-mannose[Golgi] + KLMA 10009 M8 GNG G3[Golgi] → GDP[Golgi] + KLMA 10009 M8 GNG G4[Golgi] in the Golgi. KLMA 10009 M8 GLNG Golgi N linked glycosylation II sec Mnn1p Mnn2p Mnn5p complex, no gene assigned.
- KLMA 10009 M8 GNG G4[Golgi] → KLMA 10009 M8 GNG G4 mature[Golgi] in the Golgi. KLMA_10009_M8_GNG_G4 Mature, no gene assigned.
- KLMA_10010_misf → KLMA_10010_misf_G1 in the endoplasmic reticulum. KLMA_10010_ERAD2B, no gene assigned.
- KLMA_10010_misf_G1 → KLMA_10010_misf_G2 in the endoplasmic reticulum. KLMA_10010_ER no real function3, no gene assigned.
- KLMA_10010_misf_G2 → KLMA_10010_misf_G3 in the endoplasmic reticulum. KLMA_10010_ER no real function4, no gene assigned.
- KLMA_10010_misf_G3 → KLMA_10010_misf_G4 in the endoplasmic reticulum. KLMA 10010 GPImisfoldII, no gene assigned.
- KLMA_10010_misf_G4 → KLMA_10010_misf_G5 in the endoplasmic reticulum. KLMA_10010_Survaliancecplx formation of misfoled protein_Yos9p_Hrd3p_Hrd1p_Usa1p_Der1p, no gene assigned.
- KLMA 10010 misf G6 → KLMA 10010 misfolding in the cytoplasm. KLMA 10010 ERAD sec Dsk2p Rad23p Uba1p complex, no gene assigned.
- KLMA 10010 misfolding → KLMA 10010 subunit in the cytoplasm. KLMA_10010_degradation_misfolding_c, no gene assigned.
- 804 ATP + 804 H2O + KLMA 10010 subunit → 804 H+ + 804 ADP + 804 phosphate + 40 L-glycine + 47 L-serine + 22 L-glutamate + 22 L-glutamine + 22 L-aspartate + 44 L-alanine + 21 L-asparagine + 19 L-arginine + 37 L-threonine + 11 L-cysteine + 18 L-tryptophan + 28 L-methionine + 57 L-leucine + 54 L-valine + 50 L-isoleucine + 35 L-lysine + 21 L-proline + 6 L-histidine + 34 L-phenylalanine + 32 L-tyrosine in the cytoplasm. r_KLMA_10010_subunit_degradation, no gene assigned.
- KLMA_10010_misf → KLMA_10010_misf2 in the endoplasmic reticulum. KLMA_10010_cycle_accumulation, no gene assigned.
- KLMA_10010[Golgi] → KLMA 10010 mature[Golgi] in the Golgi. KLMA_10010 Mature, no gene assigned.
- KLMA_10024_misf → KLMA_10024_misf_G1 in the endoplasmic reticulum. KLMA_10024_ERAD2B, no gene assigned.
- KLMA_10024_misf_G1 → KLMA_10024_misf_G2 in the endoplasmic reticulum. KLMA_10024_ER no real function3, no gene assigned.
- KLMA_10024_misf_G2 → KLMA_10024_misf_G3 in the endoplasmic reticulum. KLMA_10024_ER no real function4, no gene assigned.
- KLMA_10024_misf_G3 → KLMA_10024_misf_G4 in the endoplasmic reticulum. KLMA 10024 GPImisfoldII, no gene assigned.
- KLMA_10024_misf_G4 → KLMA_10024_misf_G5 in the endoplasmic reticulum. KLMA_10024_Survaliancecplx formation of misfoled protein_Yos9p_Hrd3p_Hrd1p_Usa1p_Der1p, no gene assigned.
- KLMA 10024 misf G6 → KLMA 10024 misfolding in the cytoplasm. KLMA 10024 ERAD sec Dsk2p Rad23p Uba1p complex, no gene assigned.
- KLMA 10024 misfolding → KLMA 10024 subunit in the cytoplasm. KLMA_10024_degradation_misfolding_c, no gene assigned.
- 79 ATP + 79 H2O + KLMA 10024 subunit → 79 H+ + 79 ADP + 79 phosphate + 10 L-glycine + 2 L-serine + L-glutamate + L-aspartate + 8 L-alanine + 3 L-asparagine + 5 L-arginine + 3 L-threonine + L-tryptophan + L-methionine + 5 L-leucine + 8 L-valine + 4 L-isoleucine + 3 L-lysine + L-proline + 5 L-phenylalanine + L-tyrosine in the cytoplasm. r_KLMA_10024_subunit_degradation, no gene assigned.
- KLMA_10024_misf → KLMA_10024_misf2 in the endoplasmic reticulum. KLMA_10024_cycle_accumulation, no gene assigned.
- KLMA_10024[Golgi] → KLMA 10024 mature[Golgi] in the Golgi. KLMA_10024 Mature, no gene assigned.
- KLMA_10032_GPI_G6_M9_misf → KLMA_10032_GPI_G6_M9_misf_G1 in the endoplasmic reticulum. KLMA 10032 GPI G6 M9 ERAD2B, no gene assigned.
- KLMA_10032_GPI_G6_M9_misf_G4 → KLMA_10032_GPI_G6_M9_misf_G5 in the endoplasmic reticulum. KLMA 10032 GPI G6 M9 sec Cue1p Ubc6p Ubc7p Hrd1p Hrd3p Der1p complex, no gene assigned.
- KLMA_10032_GPI_G6_M9_misf_G4 → KLMA_10032_GPI_G6_M9_misf_G5 in the endoplasmic reticulum. KLMA 10032 GPI G6 M9 ERADM2 sec Cue1p Ubc6p Ubc7p Doa10p complex, no gene assigned.
- KLMA 10032 misfolding → KLMA 10032 subunit in the cytoplasm. KLMA_10032_degradation_misfolding_c, no gene assigned.
- 523 ATP + 523 H2O + KLMA 10032 subunit → 523 H+ + 523 ADP + 523 phosphate + 22 L-glycine + 38 L-serine + 21 L-glutamate + 15 L-glutamine + 30 L-aspartate + 12 L-alanine + 29 L-asparagine + 14 L-arginine + 19 L-threonine + 4 L-cysteine + L-tryptophan + 2 L-methionine + 45 L-leucine + 28 L-valine + 22 L-isoleucine + 23 L-lysine + 19 L-proline + 14 L-histidine + 30 L-phenylalanine + 16 L-tyrosine in the cytoplasm. r_KLMA_10032_subunit_degradation, no gene assigned.
- KLMA_10032_GPI_G6_M9_misf → KLMA_10032_GPI_G6_M9_misf2 in the endoplasmic reticulum. KLMA 10032 GPI G6 M9 cycle accumulation, no gene assigned.
- 6 GDP-alpha-D-mannose[Golgi] + KLMA 10032 GPI G6 M8[Golgi] → 6 GDP[Golgi] + KLMA 10032 GPI G6 M8 GNG G1[Golgi] in the Golgi. KLMA 10032 GPI G6 M8 GLNG Golgi N linked glycosylation I sec Och1p complex, no gene assigned.
- 6 GDP-alpha-D-mannose[Golgi] + KLMA 10032 GPI G6 M8 GNG G1[Golgi] → 6 GDP[Golgi] + KLMA 10032 GPI G6 M8 GNG G2[Golgi] in the Golgi. KLMA 10032 GPI G6 M8 GLNG Golgi N linked glycosylation II sec MPOLI complex, no gene assigned.
- 46.8 GDP-alpha-D-mannose[Golgi] + KLMA 10032 GPI G6 M8 GNG G2[Golgi] → 46.8 GDP[Golgi] + KLMA 10032 GPI G6 M8 GNG G3[Golgi] in the Golgi. KLMA 10032 GPI G6 M8 GLNG Golgi N linked glycosylation III sec MPoLII complex, no gene assigned.
- 6 GDP-alpha-D-mannose[Golgi] + KLMA 10032 GPI G6 M8 GNG G3[Golgi] → 6 GDP[Golgi] + KLMA 10032 GPI G6 M8 GNG G4[Golgi] in the Golgi. KLMA 10032 GPI G6 M8 GLNG Golgi N linked glycosylation II sec Mnn1p Mnn2p Mnn5p complex, no gene assigned.
- KLMA 10032 GPI G6 M8 GNG G4[Golgi] → KLMA 10032 GPI G6 M8 GNG G4 mature[Golgi] in the Golgi. KLMA_10032_GPI_G6_M8_GNG_G4 Mature, no gene assigned.
- KLMA_10053_M9_misf → KLMA_10053_M9_misf_G1 in the endoplasmic reticulum. KLMA 10053 M9 ERAD2B, no gene assigned.
- KLMA_10053_M9_misf_G3 → KLMA_10053_M9_misf_G4 in the endoplasmic reticulum. KLMA 10053 M9 GPImisfoldII, no gene assigned.
- KLMA_10053_M9_misf_G4 → KLMA_10053_M9_misf_G5 in the endoplasmic reticulum. KLMA_10053_M9_Survaliancecplx formation of misfoled protein_Yos9p_Hrd3p_Hrd1p_Usa1p_Der1p, no gene assigned.
- KLMA 10053 misfolding → KLMA 10053 subunit in the cytoplasm. KLMA_10053_degradation_misfolding_c, no gene assigned.
- 617 ATP + 617 H2O + KLMA 10053 subunit → 617 H+ + 617 ADP + 617 phosphate + 31 L-glycine + 45 L-serine + 19 L-glutamate + 10 L-glutamine + 15 L-aspartate + 28 L-alanine + 14 L-asparagine + 14 L-arginine + 28 L-threonine + 7 L-cysteine + 12 L-tryptophan + 11 L-methionine + 68 L-leucine + 41 L-valine + 38 L-isoleucine + 23 L-lysine + 13 L-proline + 6 L-histidine + 33 L-phenylalanine + 20 L-tyrosine in the cytoplasm. r_KLMA_10053_subunit_degradation, no gene assigned.
- KLMA_10053_M9_misf → KLMA_10053_M9_misf2 in the endoplasmic reticulum. KLMA 10053 M9 cycle accumulation, no gene assigned.
- 3 GDP-alpha-D-mannose[Golgi] + KLMA 10053 M8[Golgi] → 3 GDP[Golgi] + KLMA 10053 M8 GNG G1[Golgi] in the Golgi. KLMA 10053 M8 GLNG Golgi N linked glycosylation I sec Och1p complex, no gene assigned.
- 3 GDP-alpha-D-mannose[Golgi] + KLMA 10053 M8 GNG G1[Golgi] → 3 GDP[Golgi] + KLMA 10053 M8 GNG G2[Golgi] in the Golgi. KLMA 10053 M8 GLNG Golgi N linked glycosylation II sec MPOLI complex, no gene assigned.
- 23.4 GDP-alpha-D-mannose[Golgi] + KLMA 10053 M8 GNG G2[Golgi] → 23.4 GDP[Golgi] + KLMA 10053 M8 GNG G3[Golgi] in the Golgi. KLMA 10053 M8 GLNG Golgi N linked glycosylation III sec MPoLII complex, no gene assigned.
- 3 GDP-alpha-D-mannose[Golgi] + KLMA 10053 M8 GNG G3[Golgi] → 3 GDP[Golgi] + KLMA 10053 M8 GNG G4[Golgi] in the Golgi. KLMA 10053 M8 GLNG Golgi N linked glycosylation II sec Mnn1p Mnn2p Mnn5p complex, no gene assigned.
- KLMA 10053 M8 GNG G4[Golgi] → KLMA 10053 M8 GNG G4 mature[Golgi] in the Golgi. KLMA_10053_M8_GNG_G4 Mature, no gene assigned.
- KLMA_10071_misf → KLMA_10071_misf_G1 in the endoplasmic reticulum. KLMA_10071_ERAD2B, no gene assigned.
- KLMA_10071_misf_G1 → KLMA_10071_misf_G2 in the endoplasmic reticulum. KLMA_10071_ER no real function3, no gene assigned.
- KLMA_10071_misf_G2 → KLMA_10071_misf_G3 in the endoplasmic reticulum. KLMA_10071_ER no real function4, no gene assigned.
- KLMA_10071_misf_G3 → KLMA_10071_misf_G4 in the endoplasmic reticulum. KLMA 10071 GPImisfoldII, no gene assigned.
- KLMA_10071_misf_G4 → KLMA_10071_misf_G5 in the endoplasmic reticulum. KLMA_10071_Survaliancecplx formation of misfoled protein_Yos9p_Hrd3p_Hrd1p_Usa1p_Der1p, no gene assigned.
- KLMA 10071 misf G6 → KLMA 10071 misfolding in the cytoplasm. KLMA 10071 ERAD sec Dsk2p Rad23p Uba1p complex, no gene assigned.
- KLMA 10071 misfolding → KLMA 10071 subunit in the cytoplasm. KLMA_10071_degradation_misfolding_c, no gene assigned.
- 803 ATP + 803 H2O + KLMA 10071 subunit → 803 H+ + 803 ADP + 803 phosphate + 50 L-glycine + 55 L-serine + 23 L-glutamate + 16 L-glutamine + 24 L-aspartate + 56 L-alanine + 32 L-asparagine + 18 L-arginine + 22 L-threonine + 14 L-cysteine + 12 L-tryptophan + 15 L-methionine + 60 L-leucine + 39 L-valine + 53 L-isoleucine + 29 L-lysine + 20 L-proline + 11 L-histidine + 41 L-phenylalanine + 29 L-tyrosine in the cytoplasm. r_KLMA_10071_subunit_degradation, no gene assigned.
- KLMA_10071_misf → KLMA_10071_misf2 in the endoplasmic reticulum. KLMA_10071_cycle_accumulation, no gene assigned.
- KLMA_10071[Golgi] → KLMA 10071 mature[Golgi] in the Golgi. KLMA_10071 Mature, no gene assigned.
- KLMA_10078_OG_M1_M9_misf → KLMA_10078_OG_M1_M9_misf_G1 in the endoplasmic reticulum. KLMA 10078 OG M1 M9 ERAD2B, no gene assigned.
- KLMA_10078_OG_M1_M9_misf_G3 → KLMA_10078_OG_M1_M9_misf_G4 in the endoplasmic reticulum. KLMA 10078 OG M1 M9 GPImisfoldII, no gene assigned.
- KLMA_10078_OG_M1_M9_misf_G4 → KLMA_10078_OG_M1_M9_misf_G5 in the endoplasmic reticulum. KLMA_10078_OG_M1_M9_Survaliancecplx formation of misfoled protein_Yos9p_Hrd3p_Hrd1p_Usa1p_Der1p, no gene assigned.
- KLMA 10078 misfolding → KLMA 10078 subunit in the cytoplasm. KLMA_10078_degradation_misfolding_c, no gene assigned.
- 332 ATP + 332 H2O + KLMA 10078 subunit → 332 H+ + 332 ADP + 332 phosphate + 8 L-glycine + 29 L-serine + 8 L-glutamate + 5 L-glutamine + 11 L-aspartate + 15 L-alanine + 6 L-asparagine + 12 L-arginine + 20 L-threonine + 11 L-cysteine + 8 L-tryptophan + 10 L-methionine + 26 L-leucine + 27 L-valine + 13 L-isoleucine + 8 L-lysine + 14 L-proline + 10 L-histidine + 10 L-phenylalanine + 6 L-tyrosine in the cytoplasm. r_KLMA_10078_subunit_degradation, no gene assigned.
- KLMA_10078_OG_M1_M9_misf → KLMA_10078_OG_M1_M9_misf2 in the endoplasmic reticulum. KLMA 10078 OG M1 M9 cycle accumulation, no gene assigned.
- 2 GDP-alpha-D-mannose[Golgi] + KLMA 10078 OG M1 M8[Golgi] → 2 GDP[Golgi] + KLMA 10078 OG M1 M8 GNG G1[Golgi] in the Golgi. KLMA 10078 OG M1 M8 GLNG Golgi N linked glycosylation I sec Och1p complex, no gene assigned.
- 2 GDP-alpha-D-mannose[Golgi] + KLMA 10078 OG M1 M8 GNG G1[Golgi] → 2 GDP[Golgi] + KLMA 10078 OG M1 M8 GNG G2[Golgi] in the Golgi. KLMA 10078 OG M1 M8 GLNG Golgi N linked glycosylation II sec MPOLI complex, no gene assigned.
- 15.6 GDP-alpha-D-mannose[Golgi] + KLMA 10078 OG M1 M8 GNG G2[Golgi] → 15.6 GDP[Golgi] + KLMA 10078 OG M1 M8 GNG G3[Golgi] in the Golgi. KLMA 10078 OG M1 M8 GLNG Golgi N linked glycosylation III sec MPoLII complex, no gene assigned.
- 2 GDP-alpha-D-mannose[Golgi] + KLMA 10078 OG M1 M8 GNG G3[Golgi] → 2 GDP[Golgi] + KLMA 10078 OG M1 M8 GNG G4[Golgi] in the Golgi. KLMA 10078 OG M1 M8 GLNG Golgi N linked glycosylation II sec Mnn1p Mnn2p Mnn5p complex, no gene assigned.
- 6 GDP-alpha-D-mannose[Golgi] + KLMA 10078 OG M1 M8 GNG G4[Golgi] → 6 GDP[Golgi] + KLMA 10078 OG M1 M8 GNG G4 GOG G1[Golgi] in the Golgi. KLMA 10078 OG M1 M8 GNG G4 GLOG Golgi O linked manosylation I sec Kre2p ktr1p ktr3p complex, no gene assigned.
- 4 GDP-alpha-D-mannose[Golgi] + KLMA 10078 OG M1 M8 GNG G4 GOG G1[Golgi] → 4 GDP[Golgi] + KLMA 10078 OG M1 M8 GNG G4 GOG G2[Golgi] in the Golgi. KLMA 10078 OG M1 M8 GNG G4 GLOG Golgi O linked manosylation II sec Mnn1p complex, no gene assigned.
- KLMA 10078 OG M1 M8 GNG G4 GOG G2[Golgi] → KLMA 10078 OG M1 M8 GNG G4 GOG G2 mature[Golgi] in the Golgi. KLMA_10078_OG_M1_M8_GNG_G4_GOG_G2 Mature, no gene assigned.
- KLMA_10089_misf → KLMA_10089_misf_G1 in the endoplasmic reticulum. KLMA_10089_ERAD2B, no gene assigned.
- KLMA_10089_misf_G1 → KLMA_10089_misf_G2 in the endoplasmic reticulum. KLMA_10089_ER no real function3, no gene assigned.
- KLMA_10089_misf_G2 → KLMA_10089_misf_G3 in the endoplasmic reticulum. KLMA_10089_ER no real function4, no gene assigned.